One subsystem of Phycisphaera-mikurensis (paromita98/RECONSTRUCTION-OF-GENOME-SCALE-METABOLIC-MODEL), a genome-scale metabolic model of Phycisphaera mikurensis: 10 reactions and 7 genes.

reaction | equation | compartment | EC | gene rule | PMID
(S)-malate:NAD+ oxidoreductase | NAD + L-Malate <=> H+ + NADH + Oxaloacetate | cytosol | 1.1.1.37 | NC_017080_1_2152902_2153867 | -
(S)-Malate:CoA ligase (ADP-forming) | ATP + CoA + L-Malate => ADP + Phosphate + Malyl-CoA | cytosol | 6.2.1.9 | NC_017080_1_2636373_2637563 and NC_017080_1_2712057_2711149 | -
2,3-bisphospho-D-glycerate 2-phosphohydrolase | H2O + DPG => 2 H+ + Phosphate + 3-Phosphoglycerate | cytosol | 5.4.2.11, 3.1.3.13 | - | -
2-Phospho-D-glycerate 2,3-phosphomutase | 2-Phospho-D-glycerate <=> 3-Phosphoglycerate | cytosol | 5.4.2.12 | NC_017080_1_1765410_1767032 | -
3-Phospho-D-erythronate hydro-lyase | 3-Phospho-D-erythronate <=> H2O + Phosphoenol-4-deoxy-3-tetrulosonate | cytosol | 4.2.1.11 | NC_017080_1_2727049_2725772 | -
ATP:(R)-glycerate 2-phosphotransferase | ATP + Glycerate => H+ + ADP + 2-Phospho-D-glycerate | cytosol | 2.7.1.165 | - | -
2-phospho-D-glycerate hydro-lyase (phosphoenolpyruvate-forming) | 2-Phospho-D-glycerate <=> H2O + Phosphoenolpyruvate | cytosol | 4.2.1.11 | NC_017080_1_2727049_2725772 | -
phosphate:oxaloacetate carboxy-lyase (adding phosphate;phosphoenolpyruvate-forming) | CO2 + H2O + Phosphoenolpyruvate => H+ + Phosphate + Oxaloacetate | cytosol | 4.1.1.31 | NC_017080_1_703630_700982 | -
5,10-Methylenetetrahydrofolate:glycine hydroxymethyltransferase | H2O + Glycine + 5-10-Methylenetetrahydrofolate <=> L-Serine + Tetrahydrofolate | cytosol | 2.1.2.1 | NC_017080_1_433032_434270 | -
5,10-methylenetetrahydromethanopterin:glycine hydroxymethyltransferase | L-Serine + H4MPT => H2O + Glycine + 5,10-Methylenetetrahydromethanopterin | cytosol | 2.1.2.1 | NC_017080_1_433032_434270 | -

Subsystem: formaldehyde assimilation I (serine pathway)